Arabidopsis_CoreModel (ankueken/SCC): sucrose synthesis, gluconeogenesis, glycolysis
Organism: Arabidopsis thaliana
11 reactions and 10 genes.

1. TP isomerase_k1 (TPI_c_k1), EC 5.3.1.1
   Glyceraldehyde 3-phosphate [cytosol] + Enzyme_GPR_29 => Enzyme_GPR_29_complex
   Genes: 2*(TPI or TIM)

2. TP isomerase_k1 (TPI_c_k1_rev), EC 5.3.1.1
   Enzyme_GPR_29_complex => Glyceraldehyde 3-phosphate [cytosol] + Enzyme_GPR_29
   Genes: 2*(TPI or TIM)

3. TP isomerase_k2 (TPI_c_k2_rev), EC 5.3.1.1
   Dihydroxyacetone phosphate [cytosol] + Enzyme_GPR_29 => Enzyme_GPR_29_complex
   Genes: 2*(TPI or TIM)

4. TP isomerase_k2 (TPI_c_k2), EC 5.3.1.1
   Enzyme_GPR_29_complex => Dihydroxyacetone phosphate [cytosol] + Enzyme_GPR_29
   Genes: 2*(TPI or TIM)

5. FBP aldolase_k1 (FBPA_c_k1), EC 4.1.2.13
   Glyceraldehyde 3-phosphate [cytosol] + Dihydroxyacetone phosphate [cytosol] + Enzyme_GPR_73 => Enzyme_GPR_73_complex
   Genes: 4*(FBA7 or FBA5 or FBA8 or FBA6 or FBA4)

6. FBP aldolase_k1 (FBPA_c_k1_rev), EC 4.1.2.13
   Enzyme_GPR_73_complex => Glyceraldehyde 3-phosphate [cytosol] + Dihydroxyacetone phosphate [cytosol] + Enzyme_GPR_73
   Genes: 4*(FBA7 or FBA5 or FBA8 or FBA6 or FBA4)

7. FBP aldolase_k2 (FBPA_c_k2_rev), EC 4.1.2.13
   Fructose 1,6-bisphosphate [cytosol] + Enzyme_GPR_73 => Enzyme_GPR_73_complex
   Genes: 4*(FBA7 or FBA5 or FBA8 or FBA6 or FBA4)

8. FBP aldolase_k2 (FBPA_c_k2), EC 4.1.2.13
   Enzyme_GPR_73_complex => Fructose 1,6-bisphosphate [cytosol] + Enzyme_GPR_73
   Genes: 4*(FBA7 or FBA5 or FBA8 or FBA6 or FBA4)

9. FBPase_k1 (FBPase_c_k1), EC 3.1.3.11
   Fructose 1,6-bisphosphate [cytosol] + H2O, water [cytosol] + Enzyme_GPR_57 => Enzyme_GPR_57_complex
   Genes: 4*(FBP)

10. FBPase_k1 (FBPase_c_k1_rev), EC 3.1.3.11
   Enzyme_GPR_57_complex => Fructose 1,6-bisphosphate [cytosol] + H2O, water [cytosol] + Enzyme_GPR_57
   Genes: 4*(FBP)

11. FBPase_k2 (FBPase_c_k2), EC 3.1.3.11
   Enzyme_GPR_57_complex => Orthophosphate [cytosol] + Fructose 6-phosphate [cytosol] + Enzyme_GPR_57
   Genes: 4*(FBP)

Genes: 2*, TPI, TIM, 4*, FBA7, FBA5, FBA8, FBA6, FBA4, FBP